A KEGG organism pathway
Organism: Aeromonas schubertii (Prokaryotes > Bacteria > other Gammaproteobacteria > Aeromonas)
Projected from a reference pathway through KEGG orthologs, so not all of it need apply to this organism.
Only part of this genome's gene assignments is listed here. (part 5 of 8)

Reaction sequence 72 (genes listed for only part of it):
6) 2-C-Methyl-D-erythritol 2,4-cyclodiphosphate <=> 1-Hydroxy-2-methyl-2-butenyl 4-diphosphate. 2-C-Methyl-D-erythritol 2,4-cyclodiphosphate + 2 Reduced ferredoxin <=> 1-Hydroxy-2-methyl-2-butenyl 4-diphosphate + H2O + 2 Oxidized ferredoxin (R08689, EC 1.17.7.1). Catalysed by (E)-4-hydroxy-3-methylbut-2-enyl-diphosphate synthase: ispG (WL1483_1636). Alternatively: 1-Hydroxy-2-methyl-2-butenyl 4-diphosphate + H2O + Oxidized flavodoxin <=> 2-C-Methyl-D-erythritol 2,4-cyclodiphosphate + Reduced flavodoxin (R10859, EC 1.17.7.3). Catalysed by (E)-4-hydroxy-3-methylbut-2-enyl-diphosphate synthase: ispG.
7) 1-Hydroxy-2-methyl-2-butenyl 4-diphosphate <=> Isopentenyl diphosphate. 1-Hydroxy-2-methyl-2-butenyl 4-diphosphate + 2 Reduced ferredoxin + 2 H+ <=> Isopentenyl diphosphate + 2 Oxidized ferredoxin + H2O (R05884, EC 1.17.7.4). Catalysed by 4-hydroxy-3-methylbut-2-en-1-yl diphosphate reductase: ispH (WL1483_2604).
8) Isopentenyl diphosphate <=> Dimethylallyl diphosphate. Reaction R01123.

Reaction sequence 73 (genes listed for only part of it):
1) Malonyl-[acyl-carrier protein] <=> Malonyl-[acp] methyl ester. S-Adenosyl-L-methionine + Malonyl-[acyl-carrier protein] <=> S-Adenosyl-L-homocysteine + Malonyl-[acp] methyl ester (R09543, EC 2.1.1.197). Catalysed by malonyl-CoA O-methyltransferase: bioC (WL1483_2156).
2) Malonyl-[acp] methyl ester <=> 3-Ketoglutaryl-[acp] methyl ester. Malonyl-[acp] methyl ester + Malonyl-[acyl-carrier protein] <=> 3-Ketoglutaryl-[acp] methyl ester + CO2 + Acyl-carrier protein (R10115, EC 2.3.1.179, 2.3.1.41). Catalysed by 3-oxoacyl-[acyl-carrier-protein] synthase I: fabB, WL1483_3940; 3-oxoacyl-[acyl-carrier-protein] synthase II: fabF, WL1483_2850.
3) 3-Ketoglutaryl-[acp] methyl ester <=> 3-Hydroxyglutaryl-[acp] methyl ester. 3-Ketoglutaryl-[acp] methyl ester + NADPH + H+ <=> 3-Hydroxyglutaryl-[acp] methyl ester + NADP+ (R10116, EC 1.1.1.100). Catalysed by 3-oxoacyl-[acyl-carrier protein] reductase: fabG, WL1483_2646.
4) 3-Hydroxyglutaryl-[acp] methyl ester <=> Enoylglutaryl-[acp] methyl ester. 3-Hydroxyglutaryl-[acp] methyl ester <=> Enoylglutaryl-[acp] methyl ester + H2O (R10117, EC 4.2.1.59). Catalysed by 3-hydroxyacyl-[acyl-carrier-protein] dehydratase: fabZ.
5) Enoylglutaryl-[acp] methyl ester <=> Glutaryl-[acp] methyl ester. Reaction R10118.
6) Glutaryl-[acp] methyl ester <=> 3-Ketopimeloyl-[acp] methyl ester. Glutaryl-[acp] methyl ester + Malonyl-[acyl-carrier protein] <=> 3-Ketopimeloyl-[acp] methyl ester + CO2 + Acyl-carrier protein (R10119, EC 2.3.1.179, 2.3.1.41). Catalysed by 3-oxoacyl-[acyl-carrier-protein] synthase I: fabB, WL1483_3940; 3-oxoacyl-[acyl-carrier-protein] synthase II: fabF, WL1483_2850.
7) 3-Ketopimeloyl-[acp] methyl ester <=> 3-Hydroxypimeloyl-[acp] methyl ester. 3-Ketopimeloyl-[acp] methyl ester + NADPH + H+ <=> 3-Hydroxypimeloyl-[acp] methyl ester + NADP+ (R10120, EC 1.1.1.100). Catalysed by 3-oxoacyl-[acyl-carrier protein] reductase: fabG, WL1483_2646.
8) 3-Hydroxypimeloyl-[acp] methyl ester <=> Enoylpimeloyl-[acp] methyl ester. 3-Hydroxypimeloyl-[acp] methyl ester <=> Enoylpimeloyl-[acp] methyl ester + H2O (R10121, EC 4.2.1.59). Catalysed by 3-hydroxyacyl-[acyl-carrier-protein] dehydratase: fabZ.
9) Enoylpimeloyl-[acp] methyl ester <=> Pimeloyl-[acyl-carrier protein] methyl ester. Reaction R10122.
10) Pimeloyl-[acyl-carrier protein] methyl ester <=> Pimeloyl-[acyl-carrier protein]. Pimeloyl-[acyl-carrier protein] methyl ester + H2O <=> Pimeloyl-[acyl-carrier protein] + Methanol (R09725, EC 3.1.1.85). Catalysed by pimeloyl-[acyl-carrier protein] methyl ester esterase: bioH (WL1483_1814).

Reaction sequence 74 (genes listed for only part of it):
1) GTP <=> Formamidopyrimidine nucleoside triphosphate. Reaction R00428 (folE), as in step 1 of reaction sequence 4.
2) Formamidopyrimidine nucleoside triphosphate <=> 2,5-Diaminopyrimidine nucleoside triphosphate. Reaction R05046 (folE), as in step 2 of reaction sequence 4.
3) 2,5-Diaminopyrimidine nucleoside triphosphate <=> 2,5-Diamino-6-(5'-triphosphoryl-3',4'-trihydroxy-2'-oxopentyl)-amino-4-oxopyrimidine. Reaction R05048 (folE), as in step 3 of reaction sequence 4.
4) 2,5-Diamino-6-(5'-triphosphoryl-3',4'-trihydroxy-2'-oxopentyl)-amino-4-oxopyrimidine <=> 7,8-Dihydroneopterin 3'-triphosphate. Reaction R04639 (folE), as in step 4 of reaction sequence 4.
5) 7,8-Dihydroneopterin 3'-triphosphate <=> 6-Carboxy-5,6,7,8-tetrahydropterin. Reaction R09959.
6) 6-Carboxy-5,6,7,8-tetrahydropterin <=> 7-Carboxy-7-carbaguanine. 6-Carboxy-5,6,7,8-tetrahydropterin <=> 7-Carboxy-7-carbaguanine + Ammonia (R10002, EC 4.3.99.3). Catalysed by 7-carboxy-7-deazaguanine synthase: queE (WL1483_2052).
7) 7-Carboxy-7-carbaguanine <=> 7-Cyano-7-carbaguanine. 2 ATP + Ammonia + 7-Carboxy-7-carbaguanine <=> 2 AMP + 2 Diphosphate + 7-Cyano-7-carbaguanine (R09978, EC 6.3.4.20). Catalysed by 7-cyano-7-deazaguanine synthase: queC (WL1483_493).
8) 7-Cyano-7-carbaguanine <=> 7-Aminomethyl-7-carbaguanine. 7-Aminomethyl-7-carbaguanine + 2 NADP+ <=> 7-Cyano-7-carbaguanine + 2 NADPH + 2 H+ (R07605, EC 1.7.1.13). Catalysed by 7-cyano-7-deazaguanine reductase: queF (WL1483_1993).

Reaction sequence 75 (genes listed for only part of it):
1) Glycine <=> L-Serine. Reaction R00945 (glyA), as in step 1 of reaction sequence 45.
2) L-Serine <=> Hydroxypyruvate. Reaction R00588.
3) Hydroxypyruvate <=> D-Glycerate. D-Glycerate + NAD+ <=> Hydroxypyruvate + NADH + H+ (R01388, EC 1.1.1.29). Catalysed by glycerate dehydrogenase: WL1483_4403.
4) D-Glycerate <=> 2-Phospho-D-glycerate. D-Glycerate + ATP <=> 2-Phospho-D-glycerate + ADP (R08572, EC 2.7.1.165). Catalysed by glycerate 2-kinase: glxK (WL1483_3338).
5) 2-Phospho-D-glycerate <=> Phosphoenolpyruvate. Reaction R00658 (eno), as in step 9 of reaction sequence 7.
6) Phosphoenolpyruvate <=> Oxaloacetate. Reaction R00345 (ppc), as in step 3 of reaction sequence 71.
7) Oxaloacetate <=> (S)-Malate. Reaction R00342 (mdh), as in step 10 of reaction sequence 3.
8) (S)-Malate <=> L-Malyl-CoA. Reaction R01256.
9) L-Malyl-CoA <=> Glyoxylate. Reaction R00473.
10) Glyoxylate <=> Glycine. Reaction R00588.

Reaction sequence 76:
1) L-Valine <=> 3-Methyl-2-oxobutanoic acid. Reaction R01214 (ilvE), as in step 5 of reaction sequence 6.
2) 3-Methyl-2-oxobutanoic acid <=> 2-Dehydropantoate. 5,10-Methylenetetrahydrofolate + 3-Methyl-2-oxobutanoic acid + H2O <=> Tetrahydrofolate + 2-Dehydropantoate (R01226, EC 2.1.2.11). Catalysed by 3-methyl-2-oxobutanoate hydroxymethyltransferase: panB (WL1483_2106).
3) 2-Dehydropantoate <=> (R)-Pantoate. (R)-Pantoate + NADP+ <=> 2-Dehydropantoate + NADPH + H+ (R02472, EC 1.1.1.169). Catalysed by 2-dehydropantoate 2-reductase: panE (WL1483_90).
4) New starting compound: L-Aspartate <=> beta-Alanine. L-Aspartate <=> beta-Alanine + CO2 (R00489, EC 4.1.1.15). Catalysed by glutamate decarboxylase: WL1483_992.
5) (R)-Pantoate + beta-Alanine <=> Pantothenate. ATP + (R)-Pantoate + beta-Alanine <=> AMP + Diphosphate + Pantothenate (R02473, EC 6.3.2.1). Catalysed by pantoate--beta-alanine ligase: panC (WL1483_1752).

Reaction sequence 77 (genes listed for only part of it):
1) L-Arginine <=> N2-Succinyl-L-arginine. Succinyl-CoA + L-Arginine <=> CoA + N2-Succinyl-L-arginine (R00832, EC 2.3.1.109). Catalysed by arginine N-succinyltransferase: astA (WL1483_3164).
2) N2-Succinyl-L-arginine <=> N2-Succinyl-L-ornithine. N2-Succinyl-L-arginine + 2 H2O <=> N2-Succinyl-L-ornithine + CO2 + 2 Ammonia (R04189, EC 3.5.3.23). Catalysed by succinylarginine dihydrolase: astB (WL1483_295).
3) N2-Succinyl-L-ornithine <=> N-Succinyl-L-glutamate 5-semialdehyde. Reaction R04217.
4) N-Succinyl-L-glutamate 5-semialdehyde <=> N-Succinyl-L-glutamate. N-Succinyl-L-glutamate 5-semialdehyde + NAD+ + H2O <=> N-Succinyl-L-glutamate + NADH + H+ (R05049, EC 1.2.1.71). Catalysed by succinylglutamic semialdehyde dehydrogenase: astD (WL1483_1255).
5) N-Succinyl-L-glutamate <=> L-Glutamate. N-Succinyl-L-glutamate + H2O <=> L-Glutamate + Succinate (R00411, EC 3.5.1.96). Catalysed by succinylglutamate desuccinylase: astE (WL1483_1710).

Reaction sequence 78 (genes listed for only part of it):
1) L-Lysine <=> Cadaverine. L-Lysine <=> Cadaverine + CO2 (R00462, EC 4.1.1.18). Catalysed by lysine decarboxylase: cadA (WL1483_1742).
2) Cadaverine <=> 5-Aminopentanal. Reaction R12214.
3) 5-Aminopentanal <=> 5-Aminopentanoate. 5-Aminopentanal + NAD+ + H2O <=> 5-Aminopentanoate + NADH + H+ (R12215, EC 1.2.1.19). Catalysed by aminobutyraldehyde dehydrogenase: prr (WL1483_3009).
4) 5-Aminopentanoate <=> 5-Oxopentanoate. 5-Aminopentanoate + 2-Oxoglutarate <=> 5-Oxopentanoate + L-Glutamate (R02274, EC 2.6.1.48). Catalysed by 4-aminobutyrate aminotransferase / (S)-3-amino-2-methylpropionate transaminase / 5-aminovalerate transaminase: davT.
5) 5-Oxopentanoate <=> Glutarate. 5-Oxopentanoate + NAD+ + H2O <=> Glutarate + NADH + H+ (R02401, EC 1.2.1.20). Catalysed by succinate-semialdehyde dehydrogenase / glutarate-semialdehyde dehydrogenase: davD.
6) Glutarate + 2-Oxoglutarate <=> (S)-2-Hydroxyglutarate + Succinate. Reaction R12216.
7) (S)-2-Hydroxyglutarate <=> 2-Oxoglutarate. Reaction R12217.

Reaction sequence 79 (genes listed for only part of it):
1) Pyruvate <=> (R)-2-Methylmalate. Reaction R07399.
2) (R)-2-Methylmalate <=> 2-Methylmaleate. (R)-2-Methylmalate <=> 2-Methylmaleate + H2O (R03896, EC 4.2.1.35). Catalysed by 3-isopropylmalate/(R)-2-methylmalate dehydratase large subunit: leuC; 3-isopropylmalate/(R)-2-methylmalate dehydratase small subunit: leuD.
3) 2-Methylmaleate <=> D-erythro-3-Methylmalate. 2-Methylmaleate + H2O <=> D-erythro-3-Methylmalate (R03898, EC 4.2.1.35). Catalysed by 3-isopropylmalate/(R)-2-methylmalate dehydratase large subunit: leuC; 3-isopropylmalate/(R)-2-methylmalate dehydratase small subunit: leuD.
4) D-erythro-3-Methylmalate <=> 2-Oxobutanoate. 2-Oxobutanoate + CO2 + NADH + H+ <=> D-erythro-3-Methylmalate + NAD+ (R00994, EC 1.1.1.85). Catalysed by 3-isopropylmalate dehydrogenase: leuB.

Reaction sequence 80 (genes listed for only part of it):
1) L-Methionine <=> S-Adenosyl-L-methionine. Orthophosphate + Diphosphate + S-Adenosyl-L-methionine <=> ATP + L-Methionine + H2O (R00177, EC 2.5.1.6). Catalysed by S-adenosylmethionine synthetase: metK (WL1483_2261).
2) S-Adenosyl-L-methionine <=> S-Adenosyl-L-homocysteine. Reaction R10404.
3) S-Adenosyl-L-homocysteine <=> S-Ribosyl-L-homocysteine. S-Adenosyl-L-homocysteine + H2O <=> S-Ribosyl-L-homocysteine + Adenine (R00194, EC 3.2.2.9). Catalysed by adenosylhomocysteine nucleosidase: mtnN (WL1483_3).
4) S-Ribosyl-L-homocysteine <=> L-Homocysteine. S-Ribosyl-L-homocysteine <=> (S)-4,5-Dihydroxypentane-2,3-dione + L-Homocysteine (R01291, EC 4.4.1.21). Catalysed by S-ribosylhomocysteine lyase: luxS (WL1483_4060).
5) L-Homocysteine <=> L-Cystathionine. Reaction R10305.
6) L-Cystathionine <=> L-Cysteine. Reaction R01001.

Reaction sequence 81 (genes listed for only part of it):
1) 5-(2-Hydroxyethyl)-4-methylthiazole <=> 4-Methyl-5-(2-phosphooxyethyl)thiazole. Reaction R04448.
2) New starting compound: 4-Amino-5-hydroxymethyl-2-methylpyrimidine <=> 4-Amino-2-methyl-5-(phosphooxymethyl)pyrimidine. ATP + 4-Amino-5-hydroxymethyl-2-methylpyrimidine <=> ADP + 4-Amino-2-methyl-5-(phosphooxymethyl)pyrimidine (R03471, EC 2.7.1.49). Catalysed by hydroxymethylpyrimidine kinase / phosphomethylpyrimidine kinase / thiamine-phosphate diphosphorylase: WL1483_1995.
3) 4-Amino-2-methyl-5-(phosphooxymethyl)pyrimidine <=> 4-Amino-5-hydroxymethyl-2-methylpyrimidine diphosphate. Reaction R04509 (WL1483_1995), as in step 7 of reaction sequence 17.
4) 4-Amino-5-hydroxymethyl-2-methylpyrimidine diphosphate + 4-Methyl-5-(2-phosphooxyethyl)thiazole <=> Thiamin monophosphate. 4-Amino-5-hydroxymethyl-2-methylpyrimidine diphosphate + 4-Methyl-5-(2-phosphooxyethyl)thiazole <=> Diphosphate + Thiamin monophosphate (R03223, EC 2.5.1.3). Catalysed by hydroxymethylpyrimidine kinase / phosphomethylpyrimidine kinase / thiamine-phosphate diphosphorylase: WL1483_1995.

Reaction sequence 82 (genes listed for only part of it):
1) UDP-N-acetyl-alpha-D-glucosamine <=> UDP-2-acetamido-2,6-dideoxy-beta-L-arabino-hexos-4-ulose. UDP-N-acetyl-alpha-D-glucosamine <=> UDP-2-acetamido-2,6-dideoxy-beta-L-arabino-hexos-4-ulose + H2O (R09697, EC 4.2.1.115). Catalysed by UDP-N-acetylglucosamine 4,6-dehydratase: pseB (WL1483_3667).
2) UDP-2-acetamido-2,6-dideoxy-beta-L-arabino-hexos-4-ulose <=> UDP-4-amino-4,6-dideoxy-N-acetyl-beta-L-altrosamine. Reaction R09825.
3) UDP-4-amino-4,6-dideoxy-N-acetyl-beta-L-altrosamine <=> UDP-2,4-bis(acetamido)-2,4,6-trideoxy-beta-L-altropyranose. Reaction R09842.
4) UDP-2,4-bis(acetamido)-2,4,6-trideoxy-beta-L-altropyranose <=> 2,4-Bis(acetamido)-2,4,6-trideoxy-beta-L-altropyranose. UDP-2,4-bis(acetamido)-2,4,6-trideoxy-beta-L-altropyranose + H2O <=> 2,4-Bis(acetamido)-2,4,6-trideoxy-beta-L-altropyranose + UDP (R09834, EC 3.6.1.57). Catalysed by UDP-2,4-diacetamido-2,4,6-trideoxy-beta-L-altropyranose hydrolase: WL1483_1145.
5) 2,4-Bis(acetamido)-2,4,6-trideoxy-beta-L-altropyranose <=> Pseudaminic acid. Reaction R09841.
6) Pseudaminic acid <=> CMP-pseudaminic acid. Pseudaminic acid + CTP <=> CMP-pseudaminic acid + Diphosphate (R09843, EC 2.7.7.81). Catalysed by pseudaminic acid cytidylyltransferase: pseF (WL1483_1130).

Reaction sequence 83 (genes listed for only part of it):
1) Dimethylallyl diphosphate + Isopentenyl diphosphate <=> Geranyl diphosphate. Dimethylallyl diphosphate + Isopentenyl diphosphate <=> Diphosphate + Geranyl diphosphate (R01658, EC 2.5.1.1). Catalysed by farnesyl diphosphate synthase: ispA (WL1483_3533).
2) Geranyl diphosphate + Isopentenyl diphosphate <=> trans,trans-Farnesyl diphosphate. Geranyl diphosphate + Isopentenyl diphosphate <=> Diphosphate + trans,trans-Farnesyl diphosphate (R02003, EC 2.5.1.10). Catalysed by farnesyl diphosphate synthase: ispA.
3) trans,trans-Farnesyl diphosphate + Isopentenyl diphosphate <=> Geranylgeranyl diphosphate. Reaction R02061.

Reaction sequence 84 (genes listed for only part of it):
1) L-Arginine <=> Agmatine. L-Arginine <=> Agmatine + CO2 (R00566, EC 4.1.1.19). Catalysed by arginine decarboxylase: speA (WL1483_1530).
2) Agmatine <=> Putrescine. Reaction R01157.
3) New starting compound: S-Adenosyl-L-methionine <=> S-Adenosylmethioninamine. Reaction R00178.
4) S-Adenosylmethioninamine + Putrescine <=> Spermidine. S-Adenosylmethioninamine + Putrescine <=> 5'-Methylthioadenosine + Spermidine (R01920, EC 2.5.1.16). Catalysed by spermidine synthase: WL1483_1908.

Reaction sequence 85 (genes listed for only part of it):
1) Putrescine <=> gamma-L-Glutamylputrescine. ATP + L-Glutamate + Putrescine <=> ADP + Orthophosphate + gamma-L-Glutamylputrescine (R07414, EC 6.3.1.11). Catalysed by gamma-glutamylputrescine synthase: puuA (WL1483_2278).
2) gamma-L-Glutamylputrescine <=> gamma-Glutamyl-gamma-aminobutyraldehyde. gamma-L-Glutamylputrescine + H2O + Oxygen <=> gamma-Glutamyl-gamma-aminobutyraldehyde + Ammonia + Hydrogen peroxide (R07415, EC 1.4.3.-). Catalysed by gamma-glutamylputrescine oxidase: puuB (WL1483_346), puuB (WL1483_3941), puuB (WL1483_3958).
3) gamma-Glutamyl-gamma-aminobutyraldehyde <=> 4-(L-gamma-Glutamylamino)butanoate. Reaction R07417 or R07418.
4) 4-(L-gamma-Glutamylamino)butanoate <=> 4-Aminobutanoate. Reaction R07419.

Reaction sequence 86 (genes listed for only part of it):
1) beta-D-Glucose 6-phosphate <=> D-Glucono-1,5-lactone 6-phosphate. Reaction R02736.
2) D-Glucono-1,5-lactone 6-phosphate <=> 6-Phospho-D-gluconate. Reaction R02035.
3) 6-Phospho-D-gluconate <=> 2-Dehydro-3-deoxy-6-phospho-D-gluconate. 6-Phospho-D-gluconate <=> 2-Dehydro-3-deoxy-6-phospho-D-gluconate + H2O (R02036, EC 4.2.1.12). Catalysed by phosphogluconate dehydratase: edd (WL1483_2653).
4) 2-Dehydro-3-deoxy-6-phospho-D-gluconate <=> D-Glyceraldehyde 3-phosphate + Pyruvate (R05605, EC 4.1.2.14). Catalysed by 2-dehydro-3-deoxyphosphogluconate aldolase / (4S)-4-hydroxy-2-oxoglutarate aldolase: eda (WL1483_929).

Reaction sequence 87 (genes listed for only part of it):
1) Triacylglycerol <=> 1,2-Diacyl-sn-glycerol. Triacylglycerol + H2O <=> 1,2-Diacyl-sn-glycerol + Fatty acid (R02250, EC 3.1.1.3). Catalysed by triacylglycerol lipase: lipA (WL1483_1072), WL1483_416.
2) 1,2-Diacyl-sn-glycerol <=> 1-Acylglycerol. 1,2-Diacyl-sn-glycerol + H2O <=> 1-Acylglycerol + Fatty acid (R02687, EC 3.1.1.3). Catalysed by triacylglycerol lipase: lipA, WL1483_416.
3) 1-Acylglycerol <=> Glycerol. Reaction R01351.

Reaction sequence 88 (genes listed for only part of it):
1) Sedoheptulose 7-phosphate <=> D-glycero-alpha-D-manno-Heptose 7-phosphate (R09769, EC 5.3.1.28). Catalysed by D-sedoheptulose 7-phosphate isomerase: gmhA.
2) D-glycero-alpha-D-manno-Heptose 7-phosphate <=> D-glycero-alpha-D-manno-Heptose 1,7-bisphosphate. Reaction R09770.
3) D-glycero-alpha-D-manno-Heptose 1,7-bisphosphate <=> D-glycero-alpha-D-manno-Heptose 1-phosphate. D-glycero-alpha-D-manno-Heptose 1,7-bisphosphate + H2O <=> D-glycero-alpha-D-manno-Heptose 1-phosphate + Orthophosphate (R09771, EC 3.1.3.83). Catalysed by D-glycero-D-manno-heptose 1,7-bisphosphate phosphatase: gmhB1.
4) D-glycero-alpha-D-manno-Heptose 1-phosphate <=> GDP-D-glycero-alpha-D-manno-heptose. Reaction R09772.

Further reactions:
  3-Oxopropanoate <=> 3-Hydroxypropanoate. 3-Hydroxypropanoate + NADP+ <=> 3-Oxopropanoate + NADPH + H+ (R09289, EC 1.1.1.-). Catalysed by 3-hydroxy acid dehydrogenase / malonic semialdehyde reductase: WL1483_4938.
  3-Hydroxypropionyl-CoA <=> Propenoyl-CoA. 3-Hydroxypropionyl-CoA <=> Propenoyl-CoA + H2O (R03045, EC 4.2.1.17). Catalysed by 3-hydroxyacyl-CoA dehydrogenase / enoyl-CoA hydratase / 3-hydroxybutyryl-CoA epimerase: fadJ; 3-hydroxyacyl-CoA dehydrogenase / enoyl-CoA hydratase / 3-hydroxybutyryl-CoA epimerase / enoyl-CoA isomerase: fadB.
  Propenoyl-CoA <=> Propanoyl-CoA. Propanoyl-CoA + NADP+ <=> Propenoyl-CoA + NADPH + H+ (R00919, EC 1.3.1.-). Catalysed by acrylyl-CoA reductase (NADPH): acuI (WL1483_2579).
  Acetaldehyde <=> Acetyl-CoA. Acetaldehyde + CoA + NAD+ <=> Acetyl-CoA + NADH + H+ (R00228, EC 1.2.1.10). Catalysed by acetaldehyde dehydrogenase / alcohol dehydrogenase: adhE (WL1483_3637).
  3-Oxo-OPC8-CoA <=> OPC6-CoA. OPC6-CoA + Acetyl-CoA <=> CoA + 3-Oxo-OPC8-CoA (R07891, EC 2.3.1.16). Catalysed by acetyl-CoA acyltransferase: fadA, fadI.
  3-Oxo-OPC6-CoA <=> OPC4-CoA. OPC4-CoA + Acetyl-CoA <=> CoA + 3-Oxo-OPC6-CoA (R07895, EC 2.3.1.16). Catalysed by acetyl-CoA acyltransferase: fadA, fadI.
  3-Oxo-OPC4-CoA <=> (+)-7-Isojasmonic acid CoA. (+)-7-Isojasmonic acid CoA + Acetyl-CoA <=> CoA + 3-Oxo-OPC4-CoA (R07899, EC 2.3.1.16). Catalysed by acetyl-CoA acyltransferase: fadA, fadI.
  2-Oxoglutarate <=> L-Glutamate. L-Glutamate + NADP+ + H2O <=> 2-Oxoglutarate + Ammonia + NADPH + H+ (R00248, EC 1.4.1.13). Catalysed by glutamate synthase (NADPH) large chain: gltB (WL1483_2763); glutamate synthase (NADPH) small chain: gltD (WL1483_3757).
  5'-Methylthioadenosine <=> 5-Methylthio-D-ribose. 5'-Methylthioadenosine + H2O <=> Adenine + 5-Methylthio-D-ribose (R01401, EC 3.2.2.9). Catalysed by adenosylhomocysteine nucleosidase: mtnN.
  5'-Methylthioadenosine <=> S-Methyl-5-thio-D-ribose 1-phosphate. 5'-Methylthioadenosine + Orthophosphate <=> Adenine + S-Methyl-5-thio-D-ribose 1-phosphate (R01402, EC 2.4.2.28). Catalysed by purine-nucleoside/S-methyl-5'-thioadenosine phosphorylase / adenosine deaminase: WL1483_3335.
  4-Methylthio-2-oxobutanoic acid <=> L-Methionine. 4-Methylthio-2-oxobutanoic acid + L-Glutamate <=> L-Methionine + 2-Oxoglutarate (R07396, EC 2.6.1.57). Catalysed by aromatic-amino-acid transaminase: tyrB.
  trans-Anhydromevalonate 5-phosphate <=> Isopentenyl phosphate. trans-Anhydromevalonate 5-phosphate <=> Isopentenyl phosphate + CO2 (R12895, EC 4.1.1.126). Catalysed by flavin prenyltransferase: WL1483_4718.
  Glutaryl-CoA <=> Crotonoyl-CoA. Glutaryl-CoA + Electron-transferring flavoprotein <=> Crotonoyl-CoA + Reduced electron-transferring flavoprotein + CO2 (R02488, EC 1.3.8.6). Catalysed by glutaryl-CoA dehydrogenase: gcdH (WL1483_4928).
  L-Lysine <=> D-Lysine (R00460, EC 5.1.1.10). Catalysed by amino-acid racemase: ygeA (WL1483_2547).
  alpha-D-Glucose 6-phosphate <=> beta-D-Glucose 6-phosphate (R02739, EC 5.1.3.15, 5.3.1.9). Catalysed by glucose-6-phosphate 1-epimerase: WL1483_707; glucose-6-phosphate isomerase: pgi.
  2-Phosphoglycolate <=> Glycolate. 2-Phosphoglycolate + H2O <=> Glycolate + Orthophosphate (R01334, EC 3.1.3.18). Catalysed by phosphoglycolate phosphatase: gph (WL1483_122).
  Uridine <=> alpha-D-Ribose 1-phosphate. Uridine + Orthophosphate <=> Uracil + alpha-D-Ribose 1-phosphate (R01876, EC 2.4.2.2, 2.4.2.3). Catalysed by uridine phosphorylase: WL1483_214, udp (WL1483_3659); purine/pyrimidine-nucleoside phosphorylase: WL1483_2613.
  Cob(II)yrinate a,c diamide <=> Adenosyl cobyrinate a,c diamide. 2 ATP + 2 Cob(II)yrinate a,c diamide + [Reduced NADPH---hemoprotein reductase] <=> 2 Triphosphate + 2 Adenosyl cobyrinate a,c diamide + [Oxidized NADPH---hemoprotein reductase] (R12184, EC 2.5.1.17). Catalysed by cob(I)alamin adenosyltransferase: yvqK (WL1483_1260), WL1483_1394.
  Adenosyl cobyrinate hexaamide <=> Adenosyl cobinamide. ATP + Adenosyl cobyrinate hexaamide + (R)-1-Aminopropan-2-ol <=> ADP + Orthophosphate + Adenosyl cobinamide (R07302, EC 6.3.1.10). Catalysed by adenosylcobinamide-phosphate synthase: WL1483_755.
  Adenosyl cobyrinate hexaamide <=> Adenosyl cobinamide phosphate. Adenosyl cobyrinate hexaamide + D-1-Aminopropan-2-ol O-phosphate + ATP <=> Adenosyl cobinamide phosphate + ADP + Orthophosphate (R06529, EC 6.3.1.10). Catalysed by adenosylcobinamide-phosphate synthase: WL1483_755.
  5-Carboxy-2-pentenoyl-CoA <=> (3S)-3-Hydroxyadipyl-CoA. 5-Carboxy-2-pentenoyl-CoA + H2O <=> (3S)-3-Hydroxyadipyl-CoA (R06942, EC 4.2.1.17). Catalysed by 3-hydroxyacyl-CoA dehydrogenase / enoyl-CoA hydratase / 3-hydroxybutyryl-CoA epimerase: fadJ; 3-hydroxyacyl-CoA dehydrogenase / enoyl-CoA hydratase / 3-hydroxybutyryl-CoA epimerase / enoyl-CoA isomerase: fadB.
  (3S)-3-Hydroxyadipyl-CoA <=> 3-Oxoadipyl-CoA. (3S)-3-Hydroxyadipyl-CoA + NAD+ <=> 3-Oxoadipyl-CoA + NADH + H+ (R06941, EC 1.1.1.35). Catalysed by 3-hydroxyacyl-CoA dehydrogenase / enoyl-CoA hydratase / 3-hydroxybutyryl-CoA epimerase: fadJ; 3-hydroxyacyl-CoA dehydrogenase / enoyl-CoA hydratase / 3-hydroxybutyryl-CoA epimerase / enoyl-CoA isomerase: fadB.
  3-Oxoadipyl-CoA <=> Succinyl-CoA. Succinyl-CoA + Acetyl-CoA <=> CoA + 3-Oxoadipyl-CoA (R00829, EC 2.3.1.16). Catalysed by acetyl-CoA acyltransferase: fadA, fadI.
  Coproporphyrin III <=> Fe-coproporphyrin III. Fe-coproporphyrin III + 2 H+ <=> Coproporphyrin III + Fe2+ (R11329, EC 4.99.1.9). Catalysed by protoporphyrin/coproporphyrin ferrochelatase: hemH.
  D-Fructose 6-phosphate <=> D-Mannose 6-phosphate. D-Mannose 6-phosphate <=> D-Fructose 6-phosphate (R00772, EC 5.3.1.8). Catalysed by mannose-6-phosphate isomerase: manA (WL1483_1378).
  Oxaloacetate <=> L-Aspartate. L-Aspartate + 2-Oxoglutarate <=> Oxaloacetate + L-Glutamate (R00355, EC 2.6.1.1). Catalysed by aspartate aminotransferase: aspC.
  Pyruvate <=> L-Alanine. L-Alanine + 2-Oxoglutarate <=> Pyruvate + L-Glutamate (R00258, EC 2.6.1.2). Catalysed by alanine-synthesizing transaminase: alaA (WL1483_1007).
  N-Acetyl-L-citrulline <=> L-Citrulline. N-Acetyl-L-citrulline + H2O <=> Acetate + L-Citrulline (R09107, EC 3.5.1.16). Catalysed by acetylornithine deacetylase: argE.
  Anthraniloyl-CoA <=> 2-Methylquinolin-4-ol. Anthraniloyl-CoA + 2 Malonyl-CoA <=> 2-Methylquinolin-4-ol + 3 CO2 + 3 CoA (R12049, EC 2.3.1.-). Catalysed by acyl carrier protein: acpP2 (WL1483_2687).
  Indoleglycerol phosphate <=> Indole. Indoleglycerol phosphate <=> Indole + D-Glyceraldehyde 3-phosphate (R02340, EC 4.2.1.20). Catalysed by tryptophan synthase alpha chain: trpA; tryptophan synthase beta chain: trpB.
  Acetate <=> Acetyl-CoA. ATP + Acetate + CoA <=> AMP + Diphosphate + Acetyl-CoA (R00235, EC 6.2.1.1). Catalysed by acetyl-CoA synthetase: acsA (WL1483_628).
  5,10-Methylenetetrahydrofolate <=> 5-Methyltetrahydrofolate. 5-Methyltetrahydrofolate + NAD+ <=> 5,10-Methylenetetrahydrofolate + NADH + H+ (R07168, EC 1.5.1.54). Catalysed by methylenetetrahydrofolate reductase (NADH): metF (WL1483_3431).
  Thiamin monophosphate <=> Thiamine. Thiamin monophosphate + H2O <=> Thiamine + Orthophosphate (R02135, EC 3.1.3.1, 3.1.3.100). Catalysed by alkaline phosphatase: WL1483_1252, WL1483_1899; ribosome biogenesis GTPase / thiamine phosphate phosphatase: rsgA (WL1483_1499).
  UDP-N-acetyl-alpha-D-glucosamine <=> UDP-2-acetamido-4-dehydro-2,6-dideoxyglucose. UDP-N-acetyl-alpha-D-glucosamine <=> UDP-2-acetamido-4-dehydro-2,6-dideoxyglucose + H2O (R10266, EC 4.2.1.135). Catalysed by UDP-N-acetylglucosamine 4,6-dehydratase: capD (WL1483_158).
  5,6-Dihydrouracil <=> 3-Ureidopropionate. 5,6-Dihydrouracil + H2O <=> 3-Ureidopropionate (R02269, EC 3.5.2.2). Catalysed by dihydropyrimidinase: hyuA (WL1483_2393).
  (R)-5,6-Dihydrothymine <=> (R)-3-Ureidoisobutyrate. (R)-5,6-Dihydrothymine + H2O <=> (R)-3-Ureidoisobutyrate (R03055, EC 3.5.2.2). Catalysed by dihydropyrimidinase: hyuA.
  Starch <=> Maltodextrin. Starch + n H2O <=> (n+1) Maltodextrin (R11261, EC 3.2.1.68). Catalysed by isoamylase: isa3 (WL1483_2895), glgX (WL1483_3241).
  L-Threonine <=> 2-Oxobutanoate. L-Threonine <=> 2-Oxobutanoate + Ammonia (R00996, EC 4.3.1.19). Catalysed by threonine dehydratase: ilvA (WL1483_1569).
  (Gal)1 (GlcNAc)2 (S)1 <=> (Gal)1 (GlcNAc)1 (S)1. G13074 + H2O <=> G01391 + N-Acetyl-D-glucosamine (R07809, EC 3.2.1.52). Catalysed by hexosaminidase: chb (WL1483_3833), WL1483_693.
  (Gal)1 (GlcNAc)2 (S)2 <=> (Gal)1 (GlcNAc)1 (S)1. G13073 + H2O <=> G01391 + N-Acetyl-D-glucosamine 6-sulfate (R07810, EC 3.2.1.52). Catalysed by hexosaminidase: chb, WL1483_693.
  Ammonia <=> L-Glutamine. ATP + L-Glutamate + Ammonia <=> ADP + Orthophosphate + L-Glutamine (R00253, EC 6.3.1.2). Catalysed by glutamine synthetase: glnA (WL1483_3543), WL1483_4175, WL1483_899.
  (2R)-3-Sulfolactate <=> 3-Sulfopyruvate. (2R)-3-Sulfolactate + NAD+ <=> 3-Sulfopyruvate + NADH + H+ (R07136, EC 1.1.1.37). Catalysed by malate dehydrogenase: mdh.
  3-Oxopropanoate <=> Acetyl-CoA. 3-Oxopropanoate + CoA + NAD+ <=> Acetyl-CoA + CO2 + NADH + H+ (R00705, EC 1.2.1.18, 1.2.1.27). Catalysed by malonate-semialdehyde dehydrogenase (acetylating) / methylmalonate-semialdehyde dehydrogenase: mmsA (WL1483_174), bauC (WL1483_3111).
  3-Oxopropanoate <=> Acetyl-CoA. 3-Oxopropanoate + CoA + NADP+ <=> Acetyl-CoA + CO2 + NADPH + H+ (R00706, EC 1.2.1.18). Catalysed by malonate-semialdehyde dehydrogenase (acetylating) / methylmalonate-semialdehyde dehydrogenase: mmsA, bauC.
  O-Phospho-L-homoserine <=> L-Threonine. O-Phospho-L-homoserine + H2O <=> L-Threonine + Orthophosphate (R01466, EC 4.2.3.1). Catalysed by threonine synthase: thrC (WL1483_1696).
  Reduced FMN <=> FMN. Reduced FMN + NAD+ <=> FMN + NADH + H+ (R05705, EC 1.5.1.41). Catalysed by NAD(P)H-flavin reductase: WL1483_3929, fre (WL1483_783).
  Ascorbate <=> L-Ascorbate 6-phosphate. Protein N(pi)-phospho-L-histidine + Ascorbate <=> Protein histidine + L-Ascorbate 6-phosphate (R07671, EC 2.7.1.194). Catalysed by ascorbate PTS system EIIA or EIIAB component: WL1483_1861; ascorbate PTS system EIIB component: WL1483_1249; ascorbate PTS system EIIC component: WL1483_4332.
  (GalNAc)2 (GlcA)1 (S)1 <=> DWA-2. G13043 + H2O <=> DWA-2 + N-Acetylgalactosamine (R07824, EC 3.2.1.35). Catalysed by hyaluronoglucosaminidase: WL1483_3168.
  1-Dephospho-KDO2-lipid A <=> 1-PEtN-KDO2-lipid A. Phosphatidylethanolamine + 1-Dephospho-KDO2-lipid A <=> Diacylglycerol + 1-PEtN-KDO2-lipid A (R12202, EC 2.7.8.43). Catalysed by lipid A ethanolaminephosphotransferase: eptA (WL1483_433).
  L-Serine <=> Pyruvate. L-Serine <=> Pyruvate + Ammonia (R00220, EC 4.3.1.17, 4.3.1.19). Catalysed by L-serine dehydratase: sdaA (WL1483_1785); threonine dehydratase: ilvA.
  8-Amino-7-(carboxyamino)nonanoate <=> Dethiobiotin. 8-Amino-7-(carboxyamino)nonanoate + ATP <=> Dethiobiotin + ADP + Orthophosphate (R12934, EC 6.3.3.3). Catalysed by dethiobiotin synthetase: bioD.
  S-Adenosyl-L-homocysteine <=> L-Homocysteine. S-Adenosyl-L-homocysteine + H2O <=> Adenosine + L-Homocysteine (R00192, EC 3.13.2.1). Catalysed by adenosylhomocysteinase: WL1483_4186.
  1D-myo-Inositol 3-phosphate <=> myo-Inositol. 1D-myo-Inositol 3-phosphate + H2O <=> myo-Inositol + Orthophosphate (R01187, EC 3.1.3.25). Catalysed by myo-inositol-1(or 4)-monophosphatase: suhB (WL1483_1714).
  (S)-Malate <=> Pyruvate + CO2. (S)-Malate + NADP+ <=> Pyruvate + CO2 + NADPH + H+ (R00216, EC 1.1.1.40). Catalysed by malate dehydrogenase (oxaloacetate-decarboxylating)(NADP+): maeB (WL1483_3811).
  2-Oxo-2,3-dihydrofuran-5-acetate <=> 3-Oxoadipate. 2-Oxo-2,3-dihydrofuran-5-acetate + H2O <=> 3-Oxoadipate (R02991, EC 3.1.1.24). Catalysed by 3-oxoadipate enol-lactonase: WL1483_2784.

This pathway is Metabolic pathways - Aeromonas schubertii.
KEGG pathway asr01100
